Path2Models BMID000000142487: Glycosaminoglycan degradation
Organism: Escherichia coli (strain ATCC 55124 / KO11)
1 reaction and 1 gene.
The model assigns no subsystems; reactions are grouped by the KEGG pathway of their KEGG reaction, so a group may be only a fragment of its pathway. Arrows are two-way because the pipeline did not curate directions.

1. MNXR17580_i, EC 3.2.1.31
   H2O + MNXM9339 <-> D-glucopyranuronate + MNXM9322  (intracellular)
   Genes: KO11_14665
   KEGG R07818